One subsystem of output_pathwaytools_sf301 (PaulineGHG/aucomana), a genome-scale metabolic model of an organism or community that the file does not name: 8 reactions and 15 genes.

- 2-oxoglutarate + CoA + NAD+ -> succinyl-CoA + CO2 + NADH in the cytosol. 2-oxoglutarate dehydrogenase complex, encoded by (SF0571) or (SF0570).
- succinate + CoA + ATP <-> succinyl-CoA + ADP + phosphate in the cytosol. succinyl-CoA synthetase, encoded by (SF0568) or (SF0569).
- (S)-malate <-> H2O + fumarate in the cytosol. fumarase B, fumarate hydratase Class I, encoded by (SF1635) or (SF1634) or (SF4101).
- (S)-malate + NAD+ <-> oxaloacetate + NADH + H+ in the cytosol. malate dehydrogenase, encoded by (SF3276) or (SF1746).
- acetyl-CoA + H2O + oxaloacetate -> citrate + CoA + H+ in the cytosol. citrate synthase, encoded by SF0577.
- citrate <-> cis-aconitate + H2O in the cytosol. aconitate hydrase B, encoded by (SF0115) or (SF1280).
- cis-aconitate + H2O <-> D-threo-isocitrate in the cytosol. cis-aconitate hydratase, encoded by (SF0115) or (SF1280).
- a ubiquinone + succinate -> an ubiquinol + fumarate in the cytosol. succinate dehydrogenase, iron sulfur protein, encoded by (SF0576) or (SF0573) or (SF0574).

Genes: SF0571, SF0570, SF0115, SF1280, SF0577, SF1635, SF1634, SF4101, SF3276, SF1746, SF0568, SF0569, SF0576, SF0573, SF0574

Subsystem: TCA cycle III (animals)